Path2Models BMID000000141108: Chlorocyclohexane and chlorobenzene degradation
Organism: Aspergillus oryzae (strain ATCC 42149 / RIB 40)
4 reactions and 5 genes.
The model assigns no subsystems; reactions are grouped by the KEGG pathway of their KEGG reaction, so a group may be only a fragment of its pathway. Arrows are two-way because the pipeline did not curate directions.

1. Chloroacetic acid halidohydrolase, EC 3.8.1.10, 3.8.1.2, 3.8.1.3, 3.8.1.9
   H(+) + glycolate + Cl(-) <=> chloroacetate + H2O  (intracellular)
   Genes: AOR_1_1554054 or AOR_1_2528154 or AOR_1_26164

2. 4-carboxymethylenebut-2-en-4-olide lactonohydrolase, EC 3.1.1.45
   H2O + 2,5-dichloro-trans-dienelactone <=> H(+) + 2,5-dichloro-4-oxohex-2-enedioate(2-)  (intracellular)
   Genes: AOR_1_1698194

3. catechol:oxygen 1,2-oxidoreductase, EC 1.13.11.1
   H(+) + 2,3,5-trichloro-cis,cis-muconate(2-) <=> dioxygen + 3,4,6-trichlorocatechol  (intracellular)
   Genes: AOR_1_1152014

4. R05511, EC 3.1.1.45
   H2O + cis-2-chloro-4-carboxylatomethylenebut-2-en-1,4-olide <=> H(+) + 2-chloromaleylacetate  (intracellular)
   Genes: AOR_1_1698194